Peroxisome - Sinorhizobium meliloti AK83
KEGG pathway smk04146
Organism: Sinorhizobium meliloti AK83 (Prokaryotes > Bacteria > Alphaproteobacteria > Sinorhizobium)
Projected from a reference pathway through KEGG orthologs, so not all of it need apply to this organism.
Class: Cellular Processes > Transport and catabolism

Peroxisomes are essential organelles that play a key role in redox signalling and lipid homeostasis. They contribute to many crucial metabolic processes such as fatty acid oxidation, biosynthesis of ether lipids and free radical detoxification. The biogenesis of peroxisomes starts with the early peroxins PEX3, PEX16 and PEX19 and proceeds via several steps. The import of membrane proteins into peroxisomes needs PEX19 for recognition, targeting and insertion via docking at PEX3. Matrix proteins in the cytosol are recognized by peroxisomal targeting signals (PTS) and transported to the docking complex at the peroxisomal membrane. Peroxisomes' deficiencies lead to severe and often fatal inherited peroxisomal disorders (PD). PDs are usually classified in two groups. The first group is disorders of peroxisome biogenesis which include Zellweger syndrome, and the second group is single peroxisomal enzyme deficiencies.

Genes
- Sinme_0122: Long-chain-fatty-acid--CoA ligase [K01897; EC 6.2.1.3]
- Sinme_3555: NAD(+) diphosphatase [K03426; EC 3.6.1.22]
- Sinme_5418: Malonyl-CoA decarboxylase [K01578; EC 4.1.1.9]
- Sinme_6009: Serine--pyruvate transaminase [K00830; EC 2.6.1.44, 2.6.1.45, 2.6.1.51]
- Sinme_1697: isocitrate dehydrogenase, NADP-dependent [K00031; EC 1.1.1.42]
- Sinme_4996: Hydroxymethylglutaryl-CoA lyase [K01640; EC 4.1.3.4]
- Sinme_0473: Catalase [K03781; EC 1.11.1.6]
- Sinme_4163: Catalase [K03781; EC 1.11.1.6]
- Sinme_0891: superoxide dismutase copper/zinc binding protein [K04565; EC 1.15.1.1]
- Sinme_0683: Manganese/iron superoxide dismutase [K04564; EC 1.15.1.1]
